Cardiolipin Biosynthesis CL(10:0/i-14:0/20:0/a-25:0) (SMP0181153, PW182845)

Organism: Homo sapiens
Category: Metabolic

Description:
Cardiolipin (CL) is an important component of the inner mitochondrial membrane where it constitutes about 20% of the total lipid composition. It is essential for the optimal function of numerous enzymes that are involved in mitochondrial energy metabolism (Wikipedia). Cardiolipin biosynthesis occurs mainly in the mitochondria, but there also exists an alternative synthesis route for CDP-diacylglycerol that takes place in the endoplasmic reticulum. This second route may supplement this pathway. All membrane-localized enzymes are coloured dark green in the image. First, dihydroxyacetone phosphate (or glycerone phosphate) from glycolysis is used by the cytosolic enzyme glycerol-3-phosphate dehydrogenase [NAD(+)] to synthesize sn-glycerol 3-phosphate. Second, the mitochondrial outer membrane enzyme glycerol-3-phosphate acyltransferase esterifies an acyl-group to the sn-1 position of sn-glycerol 3-phosphate to form 1-acyl-sn-glycerol 3-phosphate (lysophosphatidic acid or LPA). Third, the enzyme 1-acyl-sn-glycerol-3-phosphate acyltransferase converts LPA into phosphatidic acid (PA or 1,2-diacyl-sn-glycerol 3-phosphate) by esterifying an acyl-group to the sn-2 position of the glycerol backbone. PA is then transferred to the inner mitochondrial membrane to continue cardiolipin synthesis. Fourth, magnesium-dependent phosphatidate cytidylyltransferase catalyzes the conversion of PA into CDP-diacylglycerol. Fifth, CDP-diacylglycerol--glycerol-3-phosphate 3-phosphatidyltransferase synthesizes phosphatidylglycerophosphate (PGP). Sixth, phosphatidylglycerophosphatase and protein-tyrosine phosphatase dephosphorylates PGP to form phosphatidylglycerol (PG). Last, cardiolipin synthase catalyzes the synthesis of cardiolipin by transferring a phosphatidyl group from a second CDP-diacylglycerol to PG. It requires a divalent metal cation cofactor.

References:
PMID 16678169, PMID 21173190, PMID 22409430, PMID 16460752, PMID 24549054, PMID 7772607, PMID 14702039, PMID 17974005